Exchange and demand reactions in an organism or community that the file does not name
Subsystem of F_prausnitzii_A2165 (cumbof/muODE), a genome-scale metabolic model of an organism or community that the file does not name. It holds 161 reactions.

Boundary reactions, extracellular space, both ways: H2O; Phosphate; D-Glucose; Mn2+; Zn2+; Sulfate; Co2+; Ni2+; Thiamin; fe3; H+; Na+; NH3; Ca2+; Cu2+; Fe2+; K+; Mg; L-Serine; Acetate; H2S; Cl-; L-Tryptophan; L-Phenylalanine; L-Tyrosine; PAN; Riboflavin.
Boundary reactions, extracellular space, leaves the system: Taurocholate; Taurine; Cholate; Glycochenodeoxycholate; Glycine; Chenodiol; Taurochenodeoxycholate; Glycocholate; L-Glutamate; Heme; L-Lysine; L-Aspartate; L-Arginine; L-Glutamine; Ornithine; Glycerol-3-phosphate; D-Ribose; L-Leucine; Galactose; Putrescine; L-Histidine; L-Proline; Xylose; L-Valine; L-Threonine; Maltose; L-Arabinose; Spermidine; H2S2O3; L-Isoleucine; Ferrichrome; Uracil; Cytidine; Guanosine; L-Alanine; L-Methionine; BIOT; L-Cysteine; Inosine; Adenosine; N-Acetyl-D-glucosamine; L-Asparagine; Cd2+; D-Fructose; GLUM; L-Inositol; LACT; Amylotriose; Melibiose; Molybdate; Puromycin; L-Rhamnose; Xanthosine; L-Fucose; Decanoate; ddca; Myristic acid; tetradecenoate; Palmitate; hexadecenoate; ocdca; octadecenoate; Hexanoate; octanoate; Hg2+; Maltotetraose; Succinate; Pb; D-Arabinose; Maltoheptaose; TRHL; Maltodextrin; mql7; Menaquinone 7; methymenaquinol 7; methylmenaquinone 7; GABA; D-Mannose; D-Mannitol; Stachyose; Clavulanate; (2,1-beta-D-fructan); Deoxycholate; beta-Lactose; Lacto-N-biose; Folate; starch (n=27, 3xalpha1-6, 23xalpha1-4)-e0; Maltooctaose-e0; Maltotridecaose-e0; starch (n=19, 3xalpha1-6, 15xalpha1-4)-e0; Maltohexaose-e0; Maltoundecaose-e0; Cellulose-e0; Xylan-b-1-4-e0; CO2; O2; 5-Methylthio-D-ribose; Propionate; Urea; (R)-1,2-Propanediol; 1,2-Propanediol; Acetaldehyde; HCN; DMSO; Methyl sulfide; Ethanol; Formaldehyde; D-Glyceraldehyde; H2O2; H2; indol; Nitrous oxide; NO; Propanal; (CH3)3NO; MTTL; Methane; CO; Methanol; N2; hn; n-Butanol; Acetone; 1,3-Propanediol; Skatole; Butyrate; Fumarate; Glycolaldehyde; CELB; Pyruvate; NAD; L-Malate.
Boundary reactions, cytosol, leaves the system: p-Cresol; Biomass.